Glycolysis / Gluconeogenesis in Escherichia coli (genome 562.59071)
Subsystem of BiGGr 562_59071, a genome-scale metabolic model of Escherichia coli (genome 562.59071). It holds 18 reactions and 32 genes.
The model file names no subsystems; reactions are grouped by the subsystem or pathway that their identifiers have in BiGG, VMH, KEGG or MetaCyc, so a group may be only a fragment of its pathway.

1. Glucose-1-phosphatase, EC 3.1.3.10
   D-glucopyranose 1-phosphate(2-) + H2O → D-glucopyranose + phosphate  (cytosol)
   Genes: OMCLBPEP_01589 or OMCLBPEP_04738 or OMCLBPEP_00006

2. hexokinase (D-glucose:ATP), EC 2.7.1.1, 2.7.1.2
   ATP(4-) + D-glucopyranose → ADP(3-) + D-glucopyranose 6-phosphate(2-) + hydron  (cytosol)
   Genes: OMCLBPEP_01493

3. pyruvate kinase, EC 2.7.1.40
   ADP(3-) + hydron + phosphonatoenolpyruvate → ATP(4-) + pyruvate  (cytosol)
   Genes: OMCLBPEP_04472 or OMCLBPEP_04287

4. glucose-1-phosphate adenylyltransferase, EC 2.7.7.27
   ATP(4-) + D-glucopyranose 1-phosphate(2-) + hydron → ADP alpha-D-glucoside(2-) + diphosphate(3-)  (cytosol)
   Genes: OMCLBPEP_00313

5. phosphoenolpyruvate synthase, EC 2.7.9.2
   ATP(4-) + H2O + pyruvate → adenosine 5'-monophosphate(2-) + 2 hydron + phosphonatoenolpyruvate + phosphate  (cytosol)
   Genes: OMCLBPEP_04313

6. glyceraldehyde-3-phosphate dehydrogenase, EC 1.2.1.12, 1.2.1.59
   glyceraldehyde 3-phosphate(2-) + NAD(1-) + phosphate ⇌ 3-phosphonato-D-glyceroyl phosphate(4-) + hydron + NADH(2-)  (cytosol)
   Genes: OMCLBPEP_04394 or OMCLBPEP_03997

7. phosphoglycerate kinase, EC 2.7.2.3
   3-phosphonato-D-glycerate(3-) + ATP(4-) ⇌ 3-phosphonato-D-glyceroyl phosphate(4-) + ADP(3-)  (cytosol)
   Genes: OMCLBPEP_00967

8. enolase, EC 4.2.1.11
   2-phosphonato-D-glycerate(3-) ⇌ H2O + phosphonatoenolpyruvate  (cytosol)
   Genes: OMCLBPEP_01129

9. phosphofructokinase, EC 2.7.1.11
   ATP(4-) + beta-D-fructofuranose 6-phosphate(2-) → ADP(3-) + beta-D-fructofuranose 1,6-bisphosphate(4-) + hydron  (cytosol)
   Genes: OMCLBPEP_04702 or OMCLBPEP_04333

10. fructose-bisphosphatase, EC 3.1.3.11
   beta-D-fructofuranose 1,6-bisphosphate(4-) + H2O → beta-D-fructofuranose 6-phosphate(2-) + phosphate  (cytosol)
   Genes: OMCLBPEP_02352 or OMCLBPEP_04693 or OMCLBPEP_00958 or OMCLBPEP_00006

11. glucose-6-phosphate isomerase, EC 5.3.1.9
   D-glucopyranose 6-phosphate(2-) ⇌ beta-D-fructofuranose 6-phosphate(2-)  (cytosol)
   Genes: OMCLBPEP_04586

12. fructose 6-phosphate aldolase, EC 4.1.2
   beta-D-fructofuranose 6-phosphate(2-) ⇌ dihydroxyacetone + glyceraldehyde 3-phosphate(2-)  (cytosol)
   Genes: OMCLBPEP_03394 or OMCLBPEP_04668

13. fructose-bisphosphate aldolase, EC 4.1.2.13
   beta-D-fructofuranose 1,6-bisphosphate(4-) ⇌ glycerone phosphate(2-) + glyceraldehyde 3-phosphate(2-)  (cytosol)
   Genes: OMCLBPEP_00968 or OMCLBPEP_01795

14. triose-phosphate isomerase, EC 5.3.1.1
   glycerone phosphate(2-) ⇌ glyceraldehyde 3-phosphate(2-)  (cytosol)
   Genes: OMCLBPEP_04699

15. pyruvate dehydrogenase, EC 1.2.1, 1.2.1.51, 1.2.4.1
   coenzyme A(4-) + NAD(1-) + pyruvate → acetyl-CoA(4-) + CO2 + NADH(2-)  (cytosol)
   Genes: OMCLBPEP_02642 and OMCLBPEP_02643 and OMCLBPEP_02641

16. glucose-6-phosphate phosphatase, EC 3.1.3.58, 3.1.3.9
   D-glucopyranose 6-phosphate(2-) + H2O → D-glucopyranose + phosphate  (cytosol)
   Genes: OMCLBPEP_03391 or OMCLBPEP_04796 or OMCLBPEP_01589

17. Glucose-1-phosphatase, EC 3.1.3.10
   D-glucopyranose 1-phosphate(2-) + H2O → D-glucopyranose + phosphate  (periplasm)
   Genes: OMCLBPEP_03571 or OMCLBPEP_02892

18. phosphoglycerate mutase, EC 5.4.2.1, 5.4.2.11, 5.4.2.12
   2-phosphonato-D-glycerate(3-) ⇌ 3-phosphonato-D-glycerate(3-)  (cytosol)
   Genes: OMCLBPEP_03242 or OMCLBPEP_00091